One subsystem of Bacteroides pectinophilus ATCC 43243 (cgj-tang/MAMBO_MCMC_run), a genome-scale metabolic model of [Bacteroides] pectinophilus ATCC 43243: 60 reactions and 40 genes.
The model file names no subsystems; reactions are grouped by the subsystem or pathway that their identifiers have in BiGG, VMH, KEGG or MetaCyc, so a group may be only a fragment of its pathway.

reaction | equation | compartment | EC | gene rule | PMID
acetaldehyde reversible transport | acetaldehyde [extracellular] <-> acetaldehyde [cytosol] | several | - | - | -
acetate transporter | acetate [extracellular] <-> acetate [cytosol] | several | - | - | -
L-alanyl-L-aspartate transport via ABC system | L-alanyl-L-aspartate [extracellular] + ATP [cytosol] + H2O [cytosol] -> ADP [cytosol] + L-alanyl-L-aspartate [cytosol] + H+ [cytosol] + phosphate [cytosol] | several | - | 0000000.0.peg.1097 or (0000000.0.peg.570 and 0000000.0.peg.574) or (0000000.0.peg.816 and 0000000.0.peg.819 and 0000000.0.peg.820) | -
L-alanyl-L-glutamine transport via ABC system | L-alanyl-L-glutamine [extracellular] + ATP [cytosol] + H2O [cytosol] -> ADP [cytosol] + L-alanyl-L-glutamine [cytosol] + H+ [cytosol] + phosphate [cytosol] | several | - | 0000000.0.peg.1097 or (0000000.0.peg.570 and 0000000.0.peg.574) or (0000000.0.peg.816 and 0000000.0.peg.819 and 0000000.0.peg.820) | -
L-alanyl-L-glutamate transport via ABC system | L-alanyl-L-glutamate [extracellular] + ATP [cytosol] + H2O [cytosol] -> ADP [cytosol] + L-alanyl-L-glutamate [cytosol] + H+ [cytosol] + phosphate [cytosol] | several | - | 0000000.0.peg.1097 or (0000000.0.peg.570 and 0000000.0.peg.574) or (0000000.0.peg.816 and 0000000.0.peg.819 and 0000000.0.peg.820) | -
L-alanylglycine transport via ABC system | L-alanylglycine [extracellular] + ATP [cytosol] + H2O [cytosol] -> ADP [cytosol] + L-alanylglycine [cytosol] + H+ [cytosol] + phosphate [cytosol] | several | - | 0000000.0.peg.1097 or (0000000.0.peg.570 and 0000000.0.peg.574) or (0000000.0.peg.816 and 0000000.0.peg.819 and 0000000.0.peg.820) | -
L-alanyl-L-histidine transport via ABC system | L-alanyl-L-histidine [extracellular] + ATP [cytosol] + H2O [cytosol] -> ADP [cytosol] + L-alanyl-L-histidine [cytosol] + H+ [cytosol] + phosphate [cytosol] | several | - | 0000000.0.peg.1097 or (0000000.0.peg.570 and 0000000.0.peg.574) or (0000000.0.peg.816 and 0000000.0.peg.819 and 0000000.0.peg.820) | -
L-alanyl-L-leucine transport via ABC system | L-alanyl-L-leucine [extracellular] + ATP [cytosol] + H2O [cytosol] -> ADP [cytosol] + L-alanyl-L-leucine [cytosol] + H+ [cytosol] + phosphate [cytosol] | several | - | 0000000.0.peg.1097 or (0000000.0.peg.570 and 0000000.0.peg.574) or (0000000.0.peg.816 and 0000000.0.peg.819 and 0000000.0.peg.820) | -
L-alanyl-L-threonine transport via ABC system | L-alanyl-L-threonine [extracellular] + ATP [cytosol] + H2O [cytosol] -> ADP [cytosol] + L-alanyl-L-threonine [cytosol] + H+ [cytosol] + phosphate [cytosol] | several | - | 0000000.0.peg.1097 or (0000000.0.peg.570 and 0000000.0.peg.574) or (0000000.0.peg.816 and 0000000.0.peg.819 and 0000000.0.peg.820) | -
L-alanine reversible transport via proton symport | L-alanine [extracellular] + H+ [extracellular] <-> L-alanine [cytosol] + H+ [cytosol] | several | - | - | -
Biotin transport via ABC system | ATP [cytosol] + Biotin [extracellular] + H2O [cytosol] -> ADP [cytosol] + Biotin [cytosol] + H+ [cytosol] + phosphate [cytosol] | several | - | 0000000.0.peg.520 | -
Cob(1)alamin transport via ABC system | ATP [cytosol] + Cob(I)alamin [extracellular] + H2O [cytosol] -> ADP [cytosol] + Cob(I)alamin [cytosol] + H+ [cytosol] + phosphate [cytosol] | several | 3.6.3.33 | (0000000.0.peg.1155 and 0000000.0.peg.1156 and 0000000.0.peg.1157) or 0000000.0.peg.292 or (0000000.0.peg.650 and 0000000.0.peg.652 and 0000000.0.peg.653) | -
L-cysteinylglycine transport via ABC system | ATP [cytosol] + L-cysteinylglycine [extracellular] + H2O [cytosol] -> ADP [cytosol] + L-cysteinylglycine [cytosol] + H+ [cytosol] + phosphate [cytosol] | several | - | 0000000.0.peg.1097 or (0000000.0.peg.570 and 0000000.0.peg.574) or (0000000.0.peg.816 and 0000000.0.peg.819 and 0000000.0.peg.820) | -
CO2 transporter via diffusion | CO2 [extracellular] <-> CO2 [cytosol] | several | - | - | -
L-cysteine reversible transport via proton symport | L-cysteine [extracellular] + H+ [extracellular] <-> L-cysteine [cytosol] + H+ [cytosol] | several | - | - | -
M-diaminopimelic acid ABC transport | meso-2,6-Diaminoheptanedioate [extracellular] + ATP [cytosol] + H2O [cytosol] -> meso-2,6-Diaminoheptanedioate [cytosol] + ADP [cytosol] + H+ [cytosol] + phosphate [cytosol] | several | - | - | -
Fatty acid (dodecanoate) transport via facilitated irreversible diffusion | laurate [extracellular] <-> laurate [cytosol] | several | - | - | -
dpcoa[c] transporter | Dephospho-CoA [extracellular] + 2 H+ [extracellular] <-> Dephospho-CoA [cytosol] + 2 H+ [cytosol] | several | - | - | -
D-lactate transport via proton symport | H+ [extracellular] + (R)-lactate [extracellular] <-> H+ [cytosol] + (R)-lactate [cytosol] | several | - | - | -
ethanol reversible transport | ethanol [extracellular] <-> ethanol [cytosol] | several | 2.8.2.4 | - | -
formate transport in via proton symport | Formate [extracellular] + H+ [extracellular] <-> Formate [cytosol] + H+ [cytosol] | several | - | 0000000.0.peg.1904 or 0000000.0.peg.2455 | -
L-glutamine reversible transport via proton symport | L-glutamine [extracellular] + H+ [extracellular] <-> L-glutamine [cytosol] + H+ [cytosol] | several | - | - | -
Glycyl-L-asparagine transport via ABC system | ATP [cytosol] + Glycyl-L-asparagine [extracellular] + H2O [cytosol] -> ADP [cytosol] + Glycyl-L-asparagine [cytosol] + H+ [cytosol] + phosphate [cytosol] | several | - | 0000000.0.peg.1097 or (0000000.0.peg.570 and 0000000.0.peg.574) or (0000000.0.peg.816 and 0000000.0.peg.819 and 0000000.0.peg.820) | -
Glycyl-L-aspartate transport via ABC system | ATP [cytosol] + Glycyl-L-aspartate [extracellular] + H2O [cytosol] -> ADP [cytosol] + Glycyl-L-aspartate [cytosol] + H+ [cytosol] + phosphate [cytosol] | several | - | 0000000.0.peg.1097 or (0000000.0.peg.570 and 0000000.0.peg.574) or (0000000.0.peg.816 and 0000000.0.peg.819 and 0000000.0.peg.820) | -
Glycyl-L-glutamine transport via ABC system | ATP [cytosol] + Glycyl-L-glutamine [extracellular] + H2O [cytosol] -> ADP [cytosol] + Glycyl-L-glutamine [cytosol] + H+ [cytosol] + phosphate [cytosol] | several | - | 0000000.0.peg.1097 or (0000000.0.peg.570 and 0000000.0.peg.574) or (0000000.0.peg.816 and 0000000.0.peg.819 and 0000000.0.peg.820) | -
Glycyl-L-glutamate transport via ABC system | ATP [cytosol] + Glycyl-L-glutamate [extracellular] + H2O [cytosol] -> ADP [cytosol] + Glycyl-L-glutamate [cytosol] + H+ [cytosol] + phosphate [cytosol] | several | - | 0000000.0.peg.1097 or (0000000.0.peg.570 and 0000000.0.peg.574) or (0000000.0.peg.816 and 0000000.0.peg.819 and 0000000.0.peg.820) | -
transport of Glycylleucine by the apical PEPT1 amino acid transporters across the brush border cells of the enterocytes of the intestine and renal cells | Glycylleucine [extracellular] + H+ [extracellular] -> Glycylleucine [cytosol] + H+ [cytosol] | several | - | 0000000.0.peg.1097 or (0000000.0.peg.570 and 0000000.0.peg.574) or (0000000.0.peg.816 and 0000000.0.peg.819 and 0000000.0.peg.820) | -
hydrolysis of Glycylleucine in the small intestine for cellular uptake | Glycylleucine + H2O <-> Glycine + L-leucine | cytosol | 3.4.11.2 | 0000000.0.peg.2135 or 0000000.0.peg.2964 or 0000000.0.peg.804 or 0000000.0.peg.894 | -
hydrolysis of Prolylglycine in the small intestine for cellular uptake | Glycylproline + H2O <-> Glycine + L-proline | cytosol | 3.4.13.18 | 0000000.0.peg.2135 or 0000000.0.peg.2964 or 0000000.0.peg.804 or 0000000.0.peg.894 | -
glycine reversible transport via proton symport | Glycine [extracellular] + H+ [extracellular] <-> Glycine [cytosol] + H+ [cytosol] | several | - | - | -
proline transporter | Sodium [extracellular] + L-proline [extracellular] <-> Sodium [cytosol] + L-proline [cytosol] | several | - | 0000000.0.peg.827 | -
Glycyl-L-methionine transport via ABC system | ATP [cytosol] + Glycyl-L-methionine [extracellular] + H2O [cytosol] -> ADP [cytosol] + Glycyl-L-methionine [cytosol] + H+ [cytosol] + phosphate [cytosol] | several | - | 0000000.0.peg.1097 or (0000000.0.peg.570 and 0000000.0.peg.574) or (0000000.0.peg.816 and 0000000.0.peg.819 and 0000000.0.peg.820) | -
Glycyl-L-phenylalanine transport via ABC system | ATP [cytosol] + Glycylphenylalanine [extracellular] + H2O [cytosol] -> ADP [cytosol] + Glycylphenylalanine [cytosol] + H+ [cytosol] + phosphate [cytosol] | several | - | 0000000.0.peg.1097 or (0000000.0.peg.570 and 0000000.0.peg.574) or (0000000.0.peg.816 and 0000000.0.peg.819 and 0000000.0.peg.820) | -
Glycyl-L-proline transport via ABC system | ATP [cytosol] + Glycylproline [extracellular] + H2O [cytosol] -> ADP [cytosol] + Glycylproline [cytosol] + H+ [cytosol] + phosphate [cytosol] | several | - | 0000000.0.peg.1097 or (0000000.0.peg.570 and 0000000.0.peg.574) or (0000000.0.peg.816 and 0000000.0.peg.819 and 0000000.0.peg.820) | -
H2O transport via diffusion | H2O [extracellular] <-> H2O [cytosol] | several | - | - | -
fatty acid transport via diffusion | Hexadecanoate (n-C16:0) [extracellular] <-> Hexadecanoate (n-C16:0) [cytosol] | several | - | - | -
Mercury (Hg+2) ABC transporter | ATP [cytosol] + H2O [cytosol] + Hg2+ [cytosol] -> ADP [cytosol] + H+ [cytosol] + Hg2+ [extracellular] + phosphate [cytosol] | several | - | 0000000.0.peg.1647 or 0000000.0.peg.742 or 0000000.0.peg.806 | -
Hypoxanthine transport | Hypoxanthine [extracellular] <-> Hypoxanthine [cytosol] | several | - | 0000000.0.peg.1598 | -
L-lysine reversible transport via proton symport | H+ [extracellular] + L-lysinium(1+) [extracellular] <-> H+ [cytosol] + L-lysinium(1+) [cytosol] | several | - | - | -
Methanol diffusion | methanol [extracellular] <-> methanol [cytosol] | several | 2.3.1.85 | - | -
L-methionyl-L-alanine transport via ABC system | ATP [cytosol] + H2O [cytosol] + L-methionyl-L-alanine [extracellular] -> ADP [cytosol] + H+ [cytosol] + L-methionyl-L-alanine [cytosol] + phosphate [cytosol] | several | - | 0000000.0.peg.1097 or (0000000.0.peg.570 and 0000000.0.peg.574) or (0000000.0.peg.816 and 0000000.0.peg.819 and 0000000.0.peg.820) | -
L-methionine reversible transport via proton symport | H+ [extracellular] + L-methionine [extracellular] <-> H+ [cytosol] + L-methionine [cytosol] | several | - | - | -
Nicotinic acid uptake | Nicotinate [extracellular] -> Nicotinate [cytosol] | several | - | - | -
sodium proton antiporter (H:NA is 1:1) | H+ [extracellular] + Sodium [cytosol] <-> H+ [cytosol] + Sodium [extracellular] | several | - | 0000000.0.peg.826 | -
NH4tb | Ammonium [extracellular] <-> Ammonium [cytosol] | several | 3.2.1.18 | 0000000.0.peg.1237 | -
o2 transport (diffusion) | O2 [extracellular] <-> O2 [cytosol] | several | 3.1.3.5 | - | -
fatty acid transport via diffusion | octadecanoate (n-C18:0) [extracellular] <-> octadecanoate (n-C18:0) [cytosol] | several | - | - | -
Lead (Pb+2) ABC transporter | ATP [cytosol] + H2O [cytosol] + Lead [cytosol] -> ADP [cytosol] + H+ [cytosol] + Lead [extracellular] + phosphate [cytosol] | several | - | 0000000.0.peg.1647 or 0000000.0.peg.742 or 0000000.0.peg.806 | -
Pantothenate transport via ECF transporter | ATP [cytosol] + H2O [cytosol] + (R)-Pantothenate [extracellular] -> ADP [cytosol] + H+ [cytosol] + phosphate [cytosol] + (R)-Pantothenate [cytosol] | several | - | - | -
Propionate transport via proton symport reversible | H+ [cytosol] + propionate [cytosol] <-> H+ [extracellular] + propionate [extracellular] | several | - | - | -
Pyridoxal transport | Pyridoxal [extracellular] <-> Pyridoxal [cytosol] | several | 3.4.2.1 | - | -
riboflavin transport in via proton symport reversible | H+ [extracellular] + Riboflavin [extracellular] <-> H+ [cytosol] + Riboflavin [cytosol] | several | - | - | -
succinate transport via proton symport | H+ [extracellular] + Succinate [extracellular] <-> H+ [cytosol] + Succinate [cytosol] | several | - | (0000000.0.peg.2895 and 0000000.0.peg.2896) or 0000000.0.peg.672 | -
tetradecanoate (transport) | tetradecanoate (n-C14:0) [extracellular] <-> tetradecanoate (n-C14:0) [cytosol] | several | - | - | -
Urea transport via facilitate diffusion | Urea [extracellular] <-> Urea [cytosol] | several | 2.7.4.14 | - | -
Major Facilitator(MFS) TCDB:2.A.18.6.3 | L-glutamate(1-) [extracellular] + Sodium [extracellular] -> L-glutamate(1-) [cytosol] + Sodium [cytosol] | several | - | 0000000.0.peg.621 or 0000000.0.peg.704 | -
Active transport | ATP [cytosol] + H2O [cytosol] + sulfate [cytosol] -> ADP [cytosol] + H+ [cytosol] + phosphate [cytosol] + sulfate [extracellular] | several | 4.1.3.6 | 0000000.0.peg.2468 and 0000000.0.peg.2469 | -
Major Facilitator(MFS) TCDB:2.A.1.14.6 | Chloride [extracellular] <-> Chloride [cytosol] | several | - | - | -
potassium transport via uniport reversible (facilitated diffusion) | potassium [extracellular] <-> potassium [cytosol] | several | - | 0000000.0.peg.2095 | -
potassium proton antiporter irreversible | H+ [extracellular] + potassium [cytosol] -> H+ [cytosol] + potassium [extracellular] | several | - | (0000000.0.peg.2221 and 0000000.0.peg.2222) or (0000000.0.peg.432 and 0000000.0.peg.433 and 0000000.0.peg.434) | -

Subsystem: Transport, extracellular